One subsystem of modelJoint_HS_ALL_c400 (opencobra/cobratoolbox), a genome-scale metabolic model of Bacteroides thetaiotaomicron VPI-5482: 287 reactions and 4 genes (part 1 of 2).

1. R Propane 1 2 diol transport via diffusion extracellular to periplasm
   SE12ppd-R [extracellular space] <-> SE12ppd-R [compartment p]
   Genes: STM0320 or STM0999 or STM1473 or STM2267

2. S Propane 1 2 diol transport via diffusion extracellular to periplasm
   SE12ppd-S [extracellular space] <-> SE12ppd-S [compartment p]
   Genes: STM0320 or STM0999 or STM1473 or STM2267

3. 23cAMP transport via diffusion extracellular to periplasm
   SE23camp [extracellular space] <-> SE23camp [compartment p]
   Genes: STM0320 or STM0999 or STM1473 or STM2267

4. 23cCMP transport via diffusion extracellular to periplasm
   SE23ccmp [extracellular space] <-> SE23ccmp [compartment p]
   Genes: STM0320 or STM0999 or STM1473 or STM2267

5. 23cGMP transport via diffusion extracellular to periplasm
   SE23cgmp [extracellular space] <-> SE23cgmp [compartment p]
   Genes: STM0320 or STM0999 or STM1473 or STM2267

6. 23cUMP transport via diffusion extracellular to periplasm
   SE23cump [extracellular space] <-> SE23cump [compartment p]
   Genes: STM0320 or STM0999 or STM1473 or STM2267

7. 2 3 diaminopropionate transport via diffusion
   SE23dappa [extracellular space] <-> SE23dappa [compartment p]
   Genes: STM0320 or STM0999 or STM1473 or STM2267

8. meso 2 6 Diaminoheptanedioate transport via diffusion extracellular to periplasm
   SE26dap_M [extracellular space] <-> SE26dap_M [compartment p]
   Genes: STM0320 or STM0999 or STM1473 or STM2267

9. D Glycerate 2 phosphate transport via diffusion extracellular to periplasm
   SE2pg [extracellular space] <-> SE2pg [compartment p]
   Genes: STM0320 or STM0999 or STM1473 or STM2267

10. dihydroxyphenylacetaldehyde transport via diffusion extracellular to periplasm
   SE34dhpac [extracellular space] <-> SE34dhpac [compartment p]
   Genes: STM0320 or STM0999 or STM1473 or STM2267

11. 3AMP transport via diffusion extracellular to periplasm
   SE3amp [extracellular space] <-> SE3amp [compartment p]
   Genes: STM0320 or STM0999 or STM1473 or STM2267

12. 3CMP transport via diffusion extracellular to periplasm
   SE3cmp [extracellular space] <-> SE3cmp [compartment p]
   Genes: STM0320 or STM0999 or STM1473 or STM2267

13. 3GMP transport via diffusion extracellular to periplasm
   SE3gmp [extracellular space] <-> SE3gmp [compartment p]
   Genes: STM0320 or STM1473 or STM2267 or STM0999

14. LalaDgluMdap tripeptide transport via diffusion extracellular to periplasm
   SELalaDgluMdap [extracellular space] <-> SELalaDgluMdap [compartment p]
   Genes: STM0320 or STM0999 or STM1473 or STM2267

15. 3 Phospho D glycerate transport via diffusion extracellular to periplasm
   SE3pg [extracellular space] <-> SE3pg [compartment p]
   Genes: STM0320 or STM0999 or STM1473 or STM2267

16. 3UMP transport via diffusion extracellular to periplasm
   SE3ump [extracellular space] <-> SE3ump [compartment p]
   Genes: STM0320 or STM0999 or STM1473 or STM2267

17. 4 hydroxyphenylacetaldehyde transport via diffusion extracellular to periplasm
   SE4hoxpacd [extracellular space] <-> SE4hoxpacd [compartment p]
   Genes: STM0320 or STM0999 or STM1473 or STM2267

18. LalaDgluMdapDala pentapeptide transport via diffusion extracellular to periplasm
   SELalaDgluMdapDala [extracellular space] <-> SELalaDgluMdapDala [compartment p]
   Genes: STM0320 or STM0999 or STM1473 or STM2267

19. 4 hydroxyphenylacetate transport via diffusion extracellular to periplasm
   SE4hoxpac [extracellular space] <-> SE4hoxpac [compartment p]
   Genes: STM0320 or STM0999 or STM1473 or STM2267

20. 5 Dehydro D gluconate transport via diffusion extracellular to periplasm
   SE5dglcn [extracellular space] <-> SE5dglcn [compartment p]
   Genes: STM0320 or STM1473 or STM0999 or STM2267

21. 4 aminobutyrate transport via diffusion extracellular to periplasm
   SE4abut [extracellular space] <-> SE4abut [compartment p]
   Genes: STM0320 or STM0999 or STM1473 or STM2267

22. acetoacetate transport via diffusion extracellular to periplasm
   SEacac [extracellular space] <-> SEacac [compartment p]
   Genes: STM0320 or STM0999 or STM1473 or STM2267

23. acetaldehyde transport via diffusion extracellular to periplasm
   SEacald [extracellular space] <-> SEacald [compartment p]
   Genes: STM0320 or STM0999 or STM1473 or STM2267

24. N acetyl D galactosamine 1 phosphate transport via diffusion extracellular to periplasm
   SEacgal1p [extracellular space] <-> SEacgal1p [compartment p]
   Genes: STM0320 or STM0999 or STM1473 or STM2267

25. N acetyl D galactosamine transport via diffusion extracellular to periplasm
   SEacgal [extracellular space] <-> SEacgal [compartment p]
   Genes: STM0320 or STM0999 or STM1473 or STM2267

26. N acetyl D glucosamine 1 phosphate transport via diffusion extracellular to periplasm
   SEacgam1p [extracellular space] <-> SEacgam1p [compartment p]
   Genes: STM0320 or STM0999 or STM1473 or STM2267

27. N Acetyl D glucosamine transport via diffusion extracellular to periplasm
   SEacgam [extracellular space] <-> SEacgam [compartment p]
   Genes: STM0320 or STM0999 or STM1473 or STM2267

28. N acetyl D mannosamine transport via diffusion extracellular to periplasm
   SEacmana [extracellular space] <-> SEacmana [compartment p]
   Genes: STM2267 or STM0320 or STM0999 or STM1473

29. N acetylmuramate transport via diffusion extracellular to periplasm
   SEacmum [extracellular space] -> SEacmum [compartment p]
   Genes: STM0320 or STM0999 or STM1473 or STM2267

30. cisaconitat transport via diffusion extracellular to periplasm
   SEacon-C [extracellular space] <-> SEacon-C [compartment p]
   Genes: STM0320 or STM0999 or STM1473 or STM2267

31. O Acetyl L serine transport via diffusion extracellular to periplasm
   SEacser [extracellular space] <-> SEacser [compartment p]
   Genes: STM0320 or STM0999 or STM1473 or STM2267

32. Acetate transport via diffusion extracellular to periplasm
   SEac [extracellular space] <-> SEac [compartment p]
   Genes: STM0320 or STM0999 or STM1473 or STM2267

33. adenine transport via diffusion extracellular to periplasm
   SEade [extracellular space] <-> SEade [compartment p]
   Genes: STM0320 or STM0999 or STM1473 or STM2267

34. AEP transport via diffusion extracellular to periplasm
   SEAEP [extracellular space] <-> SEAEP [compartment p]
   Genes: STM0320 or STM0999 or STM1473 or STM2267

35. agmatine transport via diffusion extracellular to periplasm
   SEagm [extracellular space] <-> SEagm [compartment p]
   Genes: STM0320 or STM0999 or STM1473 or STM2267

36. Aminoimidazole riboside transport via diffusion extracellular to periplasm
   SEairs [extracellular space] <-> SEairs [compartment p]
   Genes: STM0320 or STM0999 or STM1473 or STM2267

37. alpha ketoglutarate transport via diffusion extracellular to periplasm
   SEakg [extracellular space] <-> SEakg [compartment p]
   Genes: STM0320 or STM0999 or STM1473 or STM2267

38. D alanyl D alanine DalaDala transport via diffusion extracellular to periplasm
   SEalaala [extracellular space] <-> SEalaala [compartment p]
   Genes: STM0320 or STM0999 or STM1473 or STM2267

39. L-alanyl-L-aspartate transport periplasm
   SEalaasp [extracellular space] <-> SEalaasp [compartment p]
   Genes: STM0320 or STM0999 or STM1473 or STM2267

40. L-alanyl-L-glutamine transport periplasm
   SEalagln [extracellular space] <-> SEalagln [compartment p]
   Genes: STM0320 or STM0999 or STM1473 or STM2267

41. L-alanyl-L-glutamate transport periplasm
   SEalaglu [extracellular space] <-> SEalaglu [compartment p]
   Genes: STM0320 or STM0999 or STM1473 or STM2267

42. L-alanylglycine transport periplasm
   SEalagly [extracellular space] <-> SEalagly [compartment p]
   Genes: STM0320 or STM0999 or STM1473 or STM2267

43. L-alanyl-L-histidine transport periplasm
   SEalahis [extracellular space] <-> SEalahis [compartment p]
   Genes: STM0320 or STM0999 or STM1473 or STM2267

44. L-alanyl-L-leucine transport periplasm
   SEalaleu [extracellular space] <-> SEalaleu [compartment p]
   Genes: STM0320 or STM0999 or STM1473 or STM2267

45. L-alanyl-L-threonine transport periplasm
   SEalathr [extracellular space] <-> SEalathr [compartment p]
   Genes: STM0320 or STM0999 or STM1473 or STM2267

46. L alanine transport via diffusion extracellular to periplasm
   SEala-L [extracellular space] <-> SEala-L [compartment p]
   Genes: STM0320 or STM0999 or STM1473 or STM2267

47. allantoin transport via diffusion extracellular to periplasm
   SEalltn [extracellular space] <-> SEalltn [compartment p]
   Genes: STM0320 or STM0999 or STM1473 or STM2267

48. Allose transport via diffusion extracellular to periplasm
   SEall-D [extracellular space] <-> SEall-D [compartment p]
   Genes: STM0320 or STM0999 or STM1473 or STM2267

49. AMP transport via diffusion extracellular to periplasm
   SEamp [extracellular space] <-> SEamp [compartment p]
   Genes: STM0999 or STM1473 or STM2267 or STM0320

50. GlcNAc anhMurNAc transport via diffusion extracellular to periplasm
   SEanhgm [extracellular space] <-> SEanhgm [compartment p]
   Genes: STM0320 or STM0999 or STM1473 or STM2267

51. L arabinose transport via diffusion extracellular to periplasm
   SEarab-L [extracellular space] <-> SEarab-L [compartment p]
   Genes: STM0320 or STM0999 or STM1473 or STM2267

52. L arginine transport via diffusion extracellular to periplasm
   SEarg-L [extracellular space] <-> SEarg-L [compartment p]
   Genes: STM0320 or STM0999 or STM1473 or STM2267

53. L ascorbate transport via diffusion extracellular to periplasm
   SEascb-L [extracellular space] <-> SEascb-L [compartment p]
   Genes: STM0320 or STM0999 or STM1473 or STM2267

54. L asparagine transport via diffusion extracellular to periplasm
   SEasn-L [extracellular space] <-> SEasn-L [compartment p]
   Genes: STM0320 or STM0999 or STM1473 or STM2267

55. arsenite transport via diffusion extracellular to periplasm
   SEaso3 [extracellular space] <-> SEaso3 [compartment p]
   Genes: STM0320 or STM0999 or STM1473 or STM2267

56. L aspartate transport via diffusion extracellular to periplasm
   SEasp-L [extracellular space] <-> SEasp-L [compartment p]
   Genes: STM0320 or STM0999 or STM1473 or STM2267

57. beta alanine transport via diffusion extracellular to periplasm
   SEala-B [extracellular space] <-> SEala-B [compartment p]
   Genes: STM0320 or STM0999 or STM1473 or STM2267

58. butanesulfonate transport via diffusion extracellular to periplasm
   SEbutso3 [extracellular space] <-> SEbutso3 [compartment p]
   Genes: STM0320 or STM0999 or STM1473 or STM2267

59. Butyrate transport via diffusion extracellular to periplasm
   SEbut [extracellular space] <-> SEbut [compartment p]
   Genes: STM0320 or STM0999 or STM1473 or STM2267

60. calcium Ca2 transport via diffusion extracellular to periplasm
   SEca2 [extracellular space] <-> SEca2 [compartment p]
   Genes: STM0320 or STM0999 or STM1473 or STM2267

61. Carnosine transport periplasm
   SEcarn [extracellular space] <-> SEcarn [compartment p]
   Genes: STM0320 or STM0999 or STM1473 or STM2267

62. cadmium Cd2 transport via diffusion extracellular to periplasm
   SEcd2 [extracellular space] <-> SEcd2 [compartment p]
   Genes: STM0320 or STM0999 or STM1473 or STM2267

63. L Cysteinylglycine transport via diffusion extracellular to periplasm
   SEcgly [extracellular space] <-> SEcgly [compartment p]
   Genes: STM0320 or STM0999 or STM1473 or STM2267

64. choline transport via diffusion extracellular to periplasm
   SEchol [extracellular space] <-> SEchol [compartment p]
   Genes: STM0320 or STM0999 or STM1473 or STM2267

65. citrate transport via diffusion extracellular to periplasm
   SEcit [extracellular space] <-> SEcit [compartment p]
   Genes: STM0320 or STM0999 or STM1473 or STM2267

66. chloride Cl 1 transport via diffusion extracellular to periplasm
   SEcl [extracellular space] <-> SEcl [compartment p]
   Genes: STM0320 or STM0999 or STM1473 or STM2267

67. CMP transport via diffusion extracellular to periplasm
   SEcmp [extracellular space] <-> SEcmp [compartment p]
   Genes: STM0320 or STM0999 or STM1473 or STM2267

68. CO2 transport via diffusion extracellular to periplasm
   SEco2 [extracellular space] <-> SEco2 [compartment p]
   Genes: STM0320 or STM0999 or STM1473 or STM2267

69. cobalt Co2 transport via diffusion extracellular to periplasm
   SEcobalt2 [extracellular space] <-> SEcobalt2 [compartment p]
   Genes: STM0320 or STM0999 or STM1473 or STM2267

70. L carnitine transport via diffusion extracellular to periplasm
   SEcrn [extracellular space] <-> SEcrn [compartment p]
   Genes: STM0320 or STM0999 or STM1473 or STM2267

71. cytosine transport via diffusion extracellular to periplasm
   SEcsn [extracellular space] <-> SEcsn [compartment p]
   Genes: STM0320 or STM0999 or STM1473 or STM2267

72. copper Cu2 transport via diffusion extracellular to periplasm
   SEcu2 [extracellular space] <-> SEcu2 [compartment p]
   Genes: STM2267 or STM0320 or STM0999 or STM1473

73. copper Cu1 transport via diffusion extracellular to periplasm
   SEcu [extracellular space] <-> SEcu [compartment p]
   Genes: STM0320 or STM0999 or STM1473 or STM2267

74. Cyanide transport via diffusion extracellular to periplasm
   SEcyan [extracellular space] <-> SEcyan [compartment p]
   Genes: STM0320 or STM0999 or STM1473 or STM2267

75. Cyanate transport via diffusion extracellular to periplasm
   SEcynt [extracellular space] <-> SEcynt [compartment p]
   Genes: STM0320 or STM0999 or STM1473 or STM2267

76. D cysteine transport via diffusion extracellular to periplasm
   SEcys-D [extracellular space] <-> SEcys-D [compartment p]
   Genes: STM0320 or STM0999 or STM1473 or STM2267

77. L cystine transport via diffusion extracellular to periplasm
   SEcysi-L [extracellular space] <-> SEcysi-L [compartment p]
   Genes: STM0320 or STM0999 or STM1473 or STM2267

78. L cysteine transport via diffusion extracellular to periplasm
   SEcys-L [extracellular space] <-> SEcys-L [compartment p]
   Genes: STM0320 or STM0999 or STM1473 or STM2267

79. cytidine transport via diffusion extracellular to periplasm
   SEcytd [extracellular space] <-> SEcytd [compartment p]
   Genes: STM0320 or STM0999 or STM1473 or STM2267

80. D Alanine transport via diffusion extracellular to periplasm
   SEala-D [extracellular space] <-> SEala-D [compartment p]
   Genes: STM0320 or STM0999 or STM1473 or STM2267

81. dAMP transport via diffusion extracellular to periplasm
   SEdamp [extracellular space] <-> SEdamp [compartment p]
   Genes: STM0320 or STM0999 or STM1473 or STM2267

82. 1 5 Diaminopentane transport via diffusion extracellular to periplasm
   SE15dap [extracellular space] <-> SE15dap [compartment p]
   Genes: STM0320 or STM0999 or STM1473 or STM2267

83. Decanoate transport via diffusion extracellular to periplasm
   SEdca [extracellular space] <-> SEdca [compartment p]
   Genes: STM0320 or STM0999 or STM1473 or STM2267

84. dCMP transport via diffusion extracellular to periplasm
   SEdcmp [extracellular space] <-> SEdcmp [compartment p]
   Genes: STM0320 or STM0999 or STM1473 or STM2267

85. 2 dehydro 3 deoxy D gluconate transport via diffusion extracellular to periplasm
   SE2ddglcn [extracellular space] <-> SE2ddglcn [compartment p]
   Genes: STM0320 or STM0999 or STM1473 or STM2267

86. dGMP transport via diffusion extracellular to periplasm
   SEdgmp [extracellular space] <-> SEdgmp [compartment p]
   Genes: STM0320 or STM0999 or STM1473 or STM2267

87. deoxyguanosine transport via diffusion extracellular to periplasm
   SEdgsn [extracellular space] <-> SEdgsn [compartment p]
   Genes: STM0320 or STM0999 or STM1473 or STM2267

88. Dihydroxyacetone transport via diffusion extracellular to periplasm
   SEdha [extracellular space] <-> SEdha [compartment p]
   Genes: STM0320 or STM0999 or STM1473 or STM2267

89. dIMP transport via diffusion extracellular to periplasm
   SEdimp [extracellular space] <-> SEdimp [compartment p]
   Genes: STM0320 or STM0999 or STM1473 or STM2267

90. deoxyinosine transport via diffusion extracellular to periplasm
   SEdin [extracellular space] <-> SEdin [compartment p]
   Genes: STM0320 or STM0999 or STM1473 or STM2267

91. Dimethyl sulfoxide transport via diffusion extracellular to periplasm
   SEdmso [extracellular space] <-> SEdmso [compartment p]
   Genes: STM0320 or STM0999 or STM1473 or STM2267

92. Dimethyl sulfide transport via diffusion extracellular to periplasm
   SEdms [extracellular space] <-> SEdms [compartment p]
   Genes: STM0320 or STM0999 or STM1473 or STM2267

93. dopamine transport via diffusion extracellular to periplasm
   SEdopa [extracellular space] <-> SEdopa [compartment p]
   Genes: STM0320 or STM0999 or STM1473 or STM2267

94. deoxyribose transport via diffusion extracellular to periplasm
   SEdrib [extracellular space] <-> SEdrib [compartment p]
   Genes: STM0320 or STM0999 or STM1473 or STM2267

95. D serine transport via diffusion extracellular to periplasm
   SEser-D [extracellular space] <-> SEser-D [compartment p]
   Genes: STM0320 or STM0999 or STM1473 or STM2267

96. dTMP transport via diffusion extracellular to periplasm
   SEdtmp [extracellular space] <-> SEdtmp [compartment p]
   Genes: STM0320 or STM0999 or STM1473 or STM2267

97. dUMP transport via diffusion extracellular to periplasm
   SEdump [extracellular space] <-> SEdump [compartment p]
   Genes: STM0320 or STM0999 or STM1473 or STM2267

98. D lactate transport via diffusion extracellular to periplasm
   SElac-D [extracellular space] <-> SElac-D [compartment p]
   Genes: STM0320 or STM0999 or STM1473 or STM2267

99. ethanolamine transport via diffusion extracellular
   SEetha [extracellular space] <-> SEetha [compartment p]
   Genes: STM0320 or STM0999 or STM1473 or STM2267

100. ethanesulfonate transport via diffusion extracellular to periplasm
   SEethso3 [extracellular space] <-> SEethso3 [compartment p]
   Genes: STM0320 or STM0999 or STM1473 or STM2267

101. ethanol transport via diffusion extracellular to periplasm
   SEetoh [extracellular space] <-> SEetoh [compartment p]
   Genes: STM0320 or STM0999 or STM1473 or STM2267

102. fructose 6 phosphate transport via diffusion extracellular to periplasm
   SEf6p [extracellular space] <-> SEf6p [compartment p]
   Genes: STM0320 or STM0999 or STM1473 or STM2267

103. formaldehyde transport via diffusion extracellular to periplasm
   SEfald [extracellular space] <-> SEfald [compartment p]
   Genes: STM0320 or STM0999 or STM1473 or STM2267

104. iron II transport via diffusion extracellular to periplasm
   SEfe2 [extracellular space] <-> SEfe2 [compartment p]
   Genes: STM0320 or STM0999 or STM1473 or STM2267

105. iron III transport via diffusion extracellular to periplasm
   SEfe3 [extracellular space] <-> SEfe3 [compartment p]
   Genes: STM0320 or STM0999 or STM1473 or STM2267

106. Ferrioxamine B transport via diffusion extracellular to periplasm
   SEferoxB [extracellular space] <-> SEferoxB [compartment p]
   Genes: STM0320 or STM0999 or STM1473 or STM2267

107. Ferrioxamine E transport via diffusion extracellular to periplasm
   SEferoxE [extracellular space] <-> SEferoxE [compartment p]
   Genes: STM0320 or STM0999 or STM1473 or STM2267

108. Ferrioxamine G transport via diffusion extracellular to periplasm
   SEferoxG [extracellular space] <-> SEferoxG [compartment p]
   Genes: STM0320 or STM0999 or STM1473 or STM2267

109. Formamide transport via diffusion extracellular to periplasm
   SEfoam [extracellular space] <-> SEfoam [compartment p]
   Genes: STM0320 or STM0999 or STM1473 or STM2267

110. formate transport via diffusion extracellular to periplasm
   SEfor [extracellular space] <-> SEfor [compartment p]
   Genes: STM0320 or STM0999 or STM1473 or STM2267

111. fructoselysine transporter via diffusion extracellular
   SEfrulys [extracellular space] <-> SEfrulys [compartment p]
   Genes: STM0320 or STM0999 or STM1473 or STM2267

112. D fructuronate transport via diffusion extracellular
   SEfruur [extracellular space] <-> SEfruur [compartment p]
   Genes: STM0320 or STM0999 or STM1473 or STM2267

113. D fructose transport via diffusion extracellular to periplasm
   SEfru [extracellular space] <-> SEfru [compartment p]
   Genes: STM0320 or STM0999 or STM1473 or STM2267

114. L fucose transport via diffusion extracellular to periplasm
   SEfuc-L [extracellular space] <-> SEfuc-L [compartment p]
   Genes: STM0320 or STM0999 or STM1473 or STM2267

115. Fumarate transport via diffusion extracellular to periplasm
   SEfum [extracellular space] <-> SEfum [compartment p]
   Genes: STM0320 or STM0999 or STM1473 or STM2267

116. D glucose 1 phosphate transport via diffusion
   SEg1p [extracellular space] <-> SEg1p [compartment p]
   Genes: STM0320 or STM0999 or STM1473 or STM2267

117. glycero 3 phosphocholine transport via diffusion extracellular to periplasm
   SEg3pc [extracellular space] <-> SEg3pc [compartment p]
   Genes: STM0320 or STM0999 or STM1473 or STM2267

118. glycero 3 phosphoethanolamine transport via diffusion extracellular to periplasm
   SEg3pe [extracellular space] <-> SEg3pe [compartment p]
   Genes: STM0320 or STM0999 or STM1473 or STM2267

119. glycerophoglycerol transport via diffusion extracellular to periplasm
   SEg3pg [extracellular space] <-> SEg3pg [compartment p]
   Genes: STM0320 or STM0999 or STM1473 or STM2267

120. glycero 3 phospho 1 inositol transport via diffusion extracellular to periplasm
   SEg3pi [extracellular space] <-> SEg3pi [compartment p]
   Genes: STM0320 or STM0999 or STM1473 or STM2267

121. glycerophosphserine transport via diffusion extracellular to periplasm
   SEg3ps [extracellular space] <-> SEg3ps [compartment p]
   Genes: STM0320 or STM0999 or STM1473 or STM2267

122. glucose 6 phosphate transport via diffusion extracellular to periplasm
   SEg6p [extracellular space] <-> SEg6p [compartment p]
   Genes: STM0320 or STM0999 or STM1473 or STM2267

123. D galactose 1 phosphate transport via diffusion extracellular to periplasm
   SEgal1p [extracellular space] <-> SEgal1p [compartment p]
   Genes: STM0320 or STM0999 or STM1473 or STM2267

124. beta D galactose transport via diffusion extracellular to periplasm
   SEgal-bD [extracellular space] <-> SEgal-bD [compartment p]
   Genes: STM0320 or STM0999 or STM1473 or STM2267

125. L galactonate transport via diffusion extracellular to periplasm
   SEgalctn-L [extracellular space] <-> SEgalctn-L [compartment p]
   Genes: STM2267 or STM1473 or STM0999 or STM0320

126. D galactonate transport via diffusion extracellular to periplasm
   SEgalctn-D [extracellular space] <-> SEgalctn-D [compartment p]
   Genes: STM0320 or STM0999 or STM1473 or STM2267

127. D galactarte transport via diffusion extracellular to periplasm
   SEgalct-D [extracellular space] <-> SEgalct-D [compartment p]
   Genes: STM0320 or STM0999 or STM1473 or STM2267

128. Galactitol transport via diffusion extracellular to periplasm
   SEgalt [extracellular space] <-> SEgalt [compartment p]
   Genes: STM0320 or STM0999 or STM1473 or STM2267

129. D galacturonate transport via diffusion extracellular to periplasm
   SEgalur [extracellular space] <-> SEgalur [compartment p]
   Genes: STM0320 or STM0999 or STM1473 or STM2267

130. D galactose transport via diffusion extracellular to periplasm
   SEgal [extracellular space] <-> SEgal [compartment p]
   Genes: STM0320 or STM0999 or STM1473 or STM2267

131. D glucosamine 6 phosphate transport via diffusion extracellular to periplasm
   SEgam6p [extracellular space] <-> SEgam6p [compartment p]
   Genes: STM0320 or STM0999 or STM1473 or STM2267

132. D glucosamine transport via diffusion extracellular to periplasm
   SEgam [extracellular space] <-> SEgam [compartment p]
   Genes: STM0320 or STM0999 or STM1473 or STM2267

133. gamma butyrobetaine transport via diffusion extracellular to periplasm
   SEgbbtn [extracellular space] <-> SEgbbtn [compartment p]
   Genes: STM0320 or STM0999 or STM1473 or STM2267

134. GDP transport via diffusion extracellular to periplasm
   SEgdp [extracellular space] <-> SEgdp [compartment p]
   Genes: STM0320 or STM1473 or STM2267 or STM0999

135. D gluconate transport via diffusion extracellular to periplasm
   SEglcn [extracellular space] <-> SEglcn [compartment p]
   Genes: STM0320 or STM0999 or STM1473 or STM2267

136. D glucarate transport via diffusion extracellular to periplasm
   SEglcr [extracellular space] <-> SEglcr [compartment p]
   Genes: STM0320 or STM0999 or STM1473 or STM2267

137. D glucuronate 1 phosphate transport via diffusion extracellular to periplasm
   SEglcur1p [extracellular space] <-> SEglcur1p [compartment p]
   Genes: STM0320 or STM0999 or STM1473 or STM2267

138. D glucuronat transport via diffusion extracellular to periplasm
   SEglcur [extracellular space] <-> SEglcur [compartment p]
   Genes: STM0320 or STM0999 or STM1473 or STM2267

139. glucose transport via diffusion extracellular to periplasm
   SEglc-D [extracellular space] <-> SEglc-D [compartment p]
   Genes: STM0320 or STM0999 or STM1473 or STM2267

140. L glutamine transport via diffusion extracellular to periplasm
   SEgln-L [extracellular space] <-> SEgln-L [compartment p]
   Genes: STM0999 or STM1473 or STM2267 or STM0320

141. L glutamate transport via diffusion extracellular to periplasm
   SEglu-L [extracellular space] <-> SEglu-L [compartment p]
   Genes: STM0320 or STM0999 or STM1473 or STM2267

142. Glyceraldehyde transport via diffusion extracellular to periplasm
   SEglyald [extracellular space] <-> SEglyald [compartment p]
   Genes: STM0320 or STM0999 or STM1473 or STM2267

143. Glycyl-L-asparagine transport periplasm
   SEglyasn [extracellular space] <-> SEglyasn [compartment p]
   Genes: STM0320 or STM0999 or STM1473 or STM2267

Subsystem: Transport Outer Membrane Porin